Cysteine and methionine metabolism in Pseudomonas putida KT2440
Subsystem of Pseudomonas_putida_KT2440_SEED_model (Fxe/biomodels), a genome-scale metabolic model of Pseudomonas putida KT2440. It holds 23 reactions and 50 genes.
The model file names no subsystems; reactions are grouped by the subsystem or pathway that their identifiers have in BiGG, VMH, KEGG or MetaCyc, so a group may be only a fragment of its pathway.

1. acetyl CoA L serine O acetyltransferase (rxn00423_c0), EC 2.3.1.30
   Acetyl-CoA + L-Serine -> CoA + O-Acetyl-L-serine  (cytosol_0)
   Genes: NP_742552.1 or NP_742396.2 or NP_743001.1 or NP_743271.2 or PP_0840 or PP_0228 or PP_3136 or PP_1110 or PP_0385

2. O3 acetyl L serine hydrogen sulfide 2 amino 2 carboxyethyltransferase (rxn00649_c0), EC 2.5.1.47, 2.5.1.65
   H2S + O-Acetyl-L-serine -> Acetate + L-Cysteine  (cytosol_0)
   Genes: (PP_1113 or PP_4571) or (PP_1654 or NP_743811.1)

3. O-Acetyl-L-homoserine succinate-lyase (adding cysteine) (rxn02302_c0), EC 2.5.1.48
   L-Cysteine + O-Acetyl-L-homoserine <-> Acetate + H+ + Cystathionine  (cytosol_0)
   Genes: PP_0659 or NP_746703.1 or NP_742820.1

4. L Cysteine hydrogen sulfide lyase deaminating pyruvate forming (rxn00566_c0), EC 4.1.99.1, 4.4.1.1, 4.4.1.28
   H2O + L-Cysteine -> NH3 + Pyruvate + H+ + H2S  (cytosol_0)
   Genes: PP_4594 or (NP_746463.1 or PP_4348)

5. 3-Mercaptopyruvate:cyanide sulfurtransferase (rxn02229_c0), EC 2.8.1.2
   Sulfite + Mercaptopyruvate <-> Pyruvate + H2S2O3  (cytosol_0)
   Genes: PP_0362 or NP_742529.1

6. 3-sulfolactate bisulfite-lyase (rxn07449_c0), EC 4.4.1.24
   3-Sulfolactate <-> Pyruvate + Sulfite  (cytosol_0)
   Genes: PP_3766 or NP_745896.1

7. O acetyl L homoserine acetate lyase L homocysteine forming (rxn06078_c0)
   H2S2O3 + O-Acetyl-L-homoserine + trdrd -> Acetate + H+ + Sulfite + Homocysteine + trdox  (cytosol_0)
   Genes: PP_2001 or PP_2528 or PP_2549

8. S-Adenosyl-L-methionine:L-homocysteine S-methyltransferase (rxn00452_c0), EC 2.1.1.10
   S-Adenosyl-L-methionine + Homocysteine -> S-Adenosyl-homocysteine + L-Methionine + H+  (cytosol_0)
   Genes: PP_0658 or PP_2776

9. S-Adenosyl-L-homocysteine homocysteinylribohydrolase (rxn00143_c0), EC 3.2.2.9
   H2O + S-Adenosyl-homocysteine <-> Adenine + S-Ribosylhomocysteine  (cytosol_0)
   Genes: PP_3254 and PP_3254

10. Methylthioadenosine methylthioribohydrolase (rxn01021_c0), EC 3.2.2.16, 3.2.2.9
   H2O + 5-Methylthioadenosine <-> Adenine + 5-Methylthio-D-ribose  (cytosol_0)
   Genes: PP_3254 and PP_3254

11. S-Adenosyl-L-homocysteine hydrolase (rxn00141_c0), EC 3.3.1.1
   H2O + S-Adenosyl-homocysteine <-> Homocysteine + Adenosine  (cytosol_0)
   Genes: (PP_4976 or YP_009237194.1) or (PP_2233 or PP_3806 or PP_1826)

12. 5 Methyltetrahydropteroyltri L glutamate L homocysteine S methyltransferase (rxn03052_c0), EC 2.1.1.14
   Homocysteine + 5-Methyltetrahydropteroyltri-L-glutamate <-> L-Methionine + Tetrahydropteroyltri-L-glutamate  (cytosol_0)
   Genes: PP_2698 or PP_4637

13. ATP L methionine S adenosyltransferase (rxn00126_c0), EC 2.5.1.6
   H2O + ATP + L-Methionine -> Phosphate + PPi + S-Adenosyl-L-methionine + H+  (cytosol_0)
   Genes: PP_4967

14. L-methionine:oxidized-thioredoxin S-oxidoreductase (rxn06077_c0), EC 1.8.4.13, 1.8.4.14
   H2O + L-Methionine + trdox <-> L-Methionine S-oxide + trdrd  (cytosol_0)
   Genes: NP_742503.1 or PP_0336

15. 2-keto-4-methylthiobutyrate transamination (rxn05108_c0), EC 2.6.1.5, 2.6.1.57
   L-Glutamate + 4-methylthio 2-oxobutyrate <-> 2-Oxoglutarate + L-Methionine  (cytosol_0)
   Genes: PP_0858

16. 5-Methyltetrahydrofolate:L-homocysteine S-methyltransferase (rxn00693_c0), EC 2.1.1.13
   Homocysteine + 5-Methyltetrahydrofolate <-> L-Methionine + Tetrahydrofolate  (cytosol_0)
   Genes: PP_2375

17. O4 succinyl L homoserine hydrogen sulfide S 3 amino 3 carboxypropyltransferase (rxn05957_c0), EC 2.5.1.-, 2.5.1.48
   H2S + O-Succinyl-L-homoserine -> Succinate + Homocysteine  (cytosol_0)
   Genes: PP_2001 or PP_2528 or NP_744151.1

18. O acetyl L homoserine hydrogen sulfide S 3 amino 3 carboxypropyltransferase (rxn00952_c0), EC 2.5.1.49, 4.2.99.10
   H2S + O-Acetyl-L-homoserine -> Acetate + Homocysteine  (cytosol_0)
   Genes: PP_2001 or PP_2528 or PP_2549

19. 5-Methylthio-5-deoxy-D-ribose-1-phosphate ketol-isomerase (rxn03057_c0), EC 5.3.1.23
   methylthioribose-1-phosphate <-> methylthioribulose-1-phosphate  (cytosol_0)
   Genes: PP_1766 or NP_743922.1

20. O Succinyl L homoserine succinate lyase deaminating 2 oxobutanoate forming (rxn00740_c0), EC 2.5.1.48, 4.3.1.-
   H2O + O-Succinyl-L-homoserine -> NH3 + Succinate + H+ + 2-Oxobutyrate  (cytosol_0)
   Genes: PP_0659 or NP_746703.1 or NP_742820.1

21. Acetyl-CoA:L-homoserine O-acetyltransferase (rxn01303_c0), EC 2.3.1.31
   Acetyl-CoA + L-Homoserine -> CoA + O-Acetyl-L-homoserine  (cytosol_0)
   Genes: (PP_5097 or NP_747198.1) or PP_1346

22. 3-Mercaptolactate:NAD+ oxidoreductase (rxn02228_c0), EC 1.1.1.27
   NAD + 3-Mercaptolactate <-> NADH + H+ + Mercaptopyruvate  (cytosol_0)
   Genes: NP_746844.1 or PP_4736

23. 1 2 dihydroxy 5 methylthiopent 1 en 3 one oxygen oxidoreductase formate forming (rxn05092_c0), EC 1.13.11.54
   O2 + 1,2-dihydroxy-3-keto-5-methylthiopentene -> Formate + 2 H+ + 4-methylthio 2-oxobutyrate  (cytosol_0)
   Genes: PP_1832